One subsystem of AGORA2 Streptococcus agalactiae GB00904, a genome-scale metabolic model of Streptococcus agalactiae GB00904, version 2.01: 3 reactions and 6 genes.

1. Glycodeoxycholate hydrolysis by bile salt hydrolase (EC 3.5.1.24)
   Glycodeoxycholic Acid + H2O => deoxycholic acid + Glycine + H+  (extracellular space)
   Genes: WP_001866146.1 or QOR44_RS00735 [WP_001231504.1] or QOR44_RS09060 [WP_000842268.1] or SAG0354_RS119660 or WP_001254339.1

2. rxn03289
   3alpha,7alpha,12alpha,24-Tetrahydroxy-5beta-cholestanoyl-CoA + NAD+ <=> 3alpha,7alpha,12alpha-trihydroxy-24-oxo-5beta-cholestan-26-oyl-CoA(4-) + H+ + NADH  (cytosol)
   Genes: SAG0354_RS117785

3. Taurodeoxycholate hydrolysis by bile salt hydrolase (EC 3.5.1.24)
   H2O + Taurodeoxycholic acid => deoxycholic acid + Taurine  (extracellular space)
   Genes: QOR44_RS00735 [WP_001231504.1] or WP_001866146.1 or QOR44_RS09060 [WP_000842268.1] or SAG0354_RS119660 or WP_001254339.1

Subsystem: Bile acid metabolism